Tryptophan metabolism in Enterococcus faecium EnGen0323
Subsystem of AGORA2 Enterococcus faecium EnGen0323, a genome-scale metabolic model of Enterococcus faecium EnGen0323, version 2.01. It holds 4 reactions and 3 genes.

1. Acetyl Coenzyme A C-Acetyltransferase, EC 2.3.1.9
   2 Acetyl-CoA <-> Acetoacetyl-CoA + Coenzyme A  (cytosol)
   Rhea 21039; KEGG R00238; MetaNetX MNXR95194

2. 5-(2-Formylethyl)-4,6-dihydroxypicolinate: NADP+ Oxidoreductase
   5-(beta-Formylethyl)-4,6-dihydroxypicolinate + Water + Nicotinamide adenine dinucleotide phosphate <-> 5-(beta-Carboxyethyl)-4,6-dihydroxypicolinate + 2 proton + Nicotinamide adenine dinucleotide phosphate - reduced  (cytosol)
   Genes: E6A31_RS02070 [WP_002286873.1] or UKO_RS07480

3. 5-(2-Formylethyl)-4,6-dihydroxypicolinate: NAD+ Oxidoreductase
   5-(beta-Formylethyl)-4,6-dihydroxypicolinate + Water + Nicotinamide adenine dinucleotide <-> 5-(beta-Carboxyethyl)-4,6-dihydroxypicolinate + 2 proton + Nicotinamide adenine dinucleotide - reduced  (cytosol)
   Genes: UKO_RS07480 or E6A31_RS02070 [WP_002286873.1]

4. Catalase, EC 1.11.1.6
   2 3-hydroxyanthranilate + 4 O2 -> Cinnavalininate + 2 Hydrogen peroxide + 4 proton + 2 superoxide  (cytosol)
   Genes: UKO_RS07270
   KEGG R02670

Genes: E6A31_RS02070, UKO_RS07480, UKO_RS07270